A KEGG organism pathway
Organism: Aliisedimentitalea scapharcae (Prokaryotes > Bacteria > Alphaproteobacteria > Aliisedimentitalea) (part 3 of 3)
Genes are placed on KEGG's reference pathway by orthology. The organism may not use every step.

[Further reactions]
L-Glutamate 5-semialdehyde <=> L-Glutamyl 5-phosphate. L-Glutamate 5-semialdehyde + Orthophosphate + NADP+ <=> L-Glutamyl 5-phosphate + NADPH + H+ (R03313, EC 1.2.1.41). Catalysed by glutamate-5-semialdehyde dehydrogenase: QEZ52_11605.
N-Acetyl-L-glutamate 5-semialdehyde <=> N-Acetyl-L-glutamate 5-phosphate. N-Acetyl-L-glutamate 5-semialdehyde + Orthophosphate + NADP+ <=> N-Acetyl-L-glutamate 5-phosphate + NADPH + H+ (R03443, EC 1.2.1.38). Catalysed by N-acetyl-gamma-glutamyl-phosphate reductase: argC (QEZ52_10040).
L-Ornithine <=> Putrescine. L-Ornithine <=> Putrescine + CO2 (R00670, EC 4.1.1.17). Catalysed by ornithine decarboxylase: QEZ52_05305.
S-Adenosylmethioninamine + Putrescine <=> Spermidine. S-Adenosylmethioninamine + Putrescine <=> 5'-Methylthioadenosine + Spermidine (R01920, EC 2.5.1.16). Catalysed by spermidine synthase: speE (QEZ52_11420).
L-Ornithine <=> L-Proline. L-Ornithine <=> L-Proline + Ammonia (R00671, EC 4.3.1.12). Catalysed by ornithine cyclodeaminase: QEZ52_10275.
sn-Glycerol 3-phosphate <=> Glycerone phosphate. sn-Glycerol 3-phosphate + NAD+ <=> Glycerone phosphate + NADH + H+ (R00842, EC 1.1.1.94). Catalysed by glycerol-3-phosphate dehydrogenase (NAD(P)+): QEZ52_01110.
sn-Glycerol 3-phosphate <=> Glycerone phosphate. sn-Glycerol 3-phosphate + NADP+ <=> Glycerone phosphate + NADPH + H+ (R00844, EC 1.1.1.94). Catalysed by glycerol-3-phosphate dehydrogenase (NAD(P)+): QEZ52_01110.
sn-Glycerol 3-phosphate <=> Glycerone phosphate. sn-Glycerol 3-phosphate + FAD <=> Glycerone phosphate + FADH2 (R00848, EC 1.1.5.3). Catalysed by glycerol-3-phosphate dehydrogenase: glpD (QEZ52_07020).
sn-Glycerol 3-phosphate <=> 1-Acyl-sn-glycerol 3-phosphate. Acyl phosphate + sn-Glycerol 3-phosphate <=> 1-Acyl-sn-glycerol 3-phosphate + Orthophosphate (R12241, EC 2.3.1.275). Catalysed by acyl phosphate:glycerol-3-phosphate acyltransferase: plsY (QEZ52_04880).
D-Ribulose 5-phosphate <=> D-Xylulose 5-phosphate (R01529, EC 5.1.3.1). Catalysed by ribulose-phosphate 3-epimerase: rpe (QEZ52_02595).
2-Polyprenyl-6-methoxyphenol <=> 2-Polyprenyl-6-methoxy-1,4-benzoquinone. 2-Polyprenyl-6-methoxyphenol + Oxygen <=> 2-Polyprenyl-6-methoxy-1,4-benzoquinone + H2O (R08773, EC 1.14.13.-). Catalysed by 2-octaprenyl-6-methoxyphenol hydroxylase: QEZ52_07760, QEZ52_19870.
2-Polyprenyl-6-methoxy-1,4-benzoquinone <=> 2-Polyprenyl-3-methyl-6-methoxy-1,4-benzoquinone. 2-Polyprenyl-6-methoxy-1,4-benzoquinone + S-Adenosyl-L-methionine <=> 2-Polyprenyl-3-methyl-6-methoxy-1,4-benzoquinone + S-Adenosyl-L-homocysteine (R08774). Catalysed by demethylmenaquinone methyltransferase / 2-methoxy-6-polyprenyl-1,4-benzoquinol methylase: ubiE.
D-Fructose 1,6-bisphosphate <=> Glycerone phosphate + D-Glyceraldehyde 3-phosphate (R01068, EC 4.1.2.13). Catalysed by fructose-bisphosphate aldolase, class I: QEZ52_13555.
D-Glyceraldehyde 3-phosphate <=> Glycerone phosphate (R01015, EC 5.3.1.1). Catalysed by triosephosphate isomerase (TIM): tpiA (QEZ52_14050).
D-Glyceraldehyde 3-phosphate <=> 3-Phospho-D-glyceroyl phosphate. D-Glyceraldehyde 3-phosphate + Orthophosphate + NAD+ <=> 3-Phospho-D-glyceroyl phosphate + NADH + H+ (R01061, EC 1.2.1.12). Catalysed by glyceraldehyde 3-phosphate dehydrogenase (phosphorylating): QEZ52_05645, gap (QEZ52_07095), gap (QEZ52_09955).
D-Glyceraldehyde 3-phosphate + D-Fructose 6-phosphate <=> D-Erythrose 4-phosphate + D-Xylulose 5-phosphate. D-Fructose 6-phosphate + D-Glyceraldehyde 3-phosphate <=> D-Erythrose 4-phosphate + D-Xylulose 5-phosphate (R01067, EC 2.2.1.1). Catalysed by transketolase: tkt (QEZ52_09975).
D-Glyceraldehyde 3-phosphate + Sedoheptulose 7-phosphate <=> D-Xylulose 5-phosphate + D-Ribose 5-phosphate. Sedoheptulose 7-phosphate + D-Glyceraldehyde 3-phosphate <=> D-Ribose 5-phosphate + D-Xylulose 5-phosphate (R01641, EC 2.2.1.1). Catalysed by transketolase: tkt.
D-Ribose 5-phosphate <=> 5-Phospho-alpha-D-ribose 1-diphosphate. ATP + D-Ribose 5-phosphate <=> AMP + 5-Phospho-alpha-D-ribose 1-diphosphate (R01049, EC 2.7.6.1). Catalysed by ribose-phosphate pyrophosphokinase: QEZ52_08190.
D-Ribose 5-phosphate <=> D-Ribulose 5-phosphate (R01056, EC 5.3.1.6). Catalysed by ribose 5-phosphate isomerase A: rpiA (QEZ52_18570).
D-Glyceraldehyde 3-phosphate + Sedoheptulose 7-phosphate <=> D-Erythrose 4-phosphate + D-Fructose 6-phosphate. Sedoheptulose 7-phosphate + D-Glyceraldehyde 3-phosphate <=> D-Erythrose 4-phosphate + D-Fructose 6-phosphate (R08575, EC 2.2.1.2). Catalysed by transaldolase: fsa (QEZ52_05820), tal (QEZ52_16620).
D-Fructose 6-phosphate <=> D-Fructose 1,6-bisphosphate. D-Fructose 1,6-bisphosphate + H2O <=> D-Fructose 6-phosphate + Orthophosphate (R00762, EC 3.1.3.11). Catalysed by fructose-1,6-bisphosphatase II / sedoheptulose-1,7-bisphosphatase: glpX (QEZ52_13375).
2-Oxoadipate <=> Glutaryl-CoA. 2-Oxoadipate + CoA + NAD+ <=> Glutaryl-CoA + CO2 + NADH + H+ (R01933, EC 1.2.1.-). Catalysed by dihydrolipoyl dehydrogenase: lpdA; 2-oxoglutarate dehydrogenase E2 component (dihydrolipoamide succinyltransferase): odhB.
Glutaryl-CoA <=> Crotonoyl-CoA. Glutaryl-CoA + Electron-transferring flavoprotein <=> Crotonoyl-CoA + Reduced electron-transferring flavoprotein + CO2 (R02488, EC 1.3.8.6). Catalysed by glutaryl-CoA dehydrogenase: QEZ52_10945.
N6-(L-1,3-Dicarboxypropyl)-L-lysine <=> L-Lysine. N6-(L-1,3-Dicarboxypropyl)-L-lysine + NAD+ + H2O <=> L-Lysine + 2-Oxoglutarate + NADH + H+ (R00715, EC 1.5.1.7). Catalysed by saccharopine dehydrogenase (NAD+, L-lysine forming): QEZ52_02105.
Indole <=> L-Tryptophan. L-Serine + Indole <=> L-Tryptophan + H2O (R00674, EC 4.2.1.20). Catalysed by tryptophan synthase alpha chain: trpA; tryptophan synthase beta chain: trpB.
S-Adenosyl-L-methionine <=> S-Adenosylmethioninamine. S-Adenosyl-L-methionine + H+ <=> S-Adenosylmethioninamine + CO2 (R00178, EC 4.1.1.50). Catalysed by S-adenosylmethionine decarboxylase: speD (QEZ52_11425).
L-Arginine <=> Urea + L-Ornithine. L-Arginine + H2O <=> L-Ornithine + Urea (R00551, EC 3.5.3.1). Catalysed by arginase: rocF (QEZ52_10285).
Urea-1-carboxylate <=> CO2. Urea-1-carboxylate + H2O <=> 2 CO2 + 2 Ammonia (R00005, EC 3.5.1.54). Catalysed by allophanate hydrolase: QEZ52_18930.
Agmatine <=> Putrescine. Agmatine + H2O <=> Putrescine + Urea (R01157, EC 3.5.3.11). Catalysed by agmatinase: speB (QEZ52_10680), speB (QEZ52_21125).
Propanoyl-CoA <=> (S)-Methylmalonyl-CoA. ATP + Propanoyl-CoA + HCO3- <=> ADP + Orthophosphate + (S)-Methylmalonyl-CoA (R01859, EC 6.4.1.3). Catalysed by propionyl-CoA carboxylase alpha subunit: QEZ52_15990; propionyl-CoA carboxylase beta subunit: QEZ52_16020.
Prephenate <=> 3-(4-Hydroxyphenyl)pyruvate. Prephenate + NAD+ <=> 3-(4-Hydroxyphenyl)pyruvate + CO2 + NADH + H+ (R01728, EC 1.3.1.12). Catalysed by cyclohexadieny/prephenate dehydrogenase: QEZ52_08110.
Isocitrate <=> Oxalosuccinate. Isocitrate + NADP+ <=> Oxalosuccinate + NADPH + H+ (R01899, EC 1.1.1.42). Catalysed by isocitrate dehydrogenase: QEZ52_21440, QEZ52_21480.
Oxalosuccinate <=> 2-Oxoglutarate. Oxalosuccinate <=> 2-Oxoglutarate + CO2 (R00268, EC 1.1.1.42). Catalysed by isocitrate dehydrogenase: QEZ52_21440, QEZ52_21480.
(S)-Malate <=> Fumarate. (S)-Malate <=> Fumarate + H2O (R01082, EC 4.2.1.2). Catalysed by fumarate hydratase, class II: fumC (QEZ52_11985).
D-Glucose 1-phosphate <=> alpha-D-Glucose 6-phosphate (R00959, EC 5.4.2.2). Catalysed by phosphomannomutase / phosphoglucomutase: QEZ52_08545.
alpha-D-Glucose 6-phosphate <=> beta-D-Glucose 6-phosphate (R02739, EC 5.3.1.9). Catalysed by glucose-6-phosphate isomerase: pgi (QEZ52_12260).
beta-D-Glucose 6-phosphate <=> D-Glucono-1,5-lactone 6-phosphate. beta-D-Glucose 6-phosphate + NADP+ <=> D-Glucono-1,5-lactone 6-phosphate + NADPH + H+ (R02736, EC 1.1.1.363, 1.1.1.49). Catalysed by glucose-6-phosphate 1-dehydrogenase: zwf (QEZ52_07090), zwf (QEZ52_12270).
D-Glucono-1,5-lactone 6-phosphate <=> 6-Phospho-D-gluconate. D-Glucono-1,5-lactone 6-phosphate + H2O <=> 6-Phospho-D-gluconate (R02035, EC 3.1.1.31). Catalysed by 6-phosphogluconolactonase: pgl (QEZ52_12265).
6-Phospho-D-gluconate <=> D-Ribulose 5-phosphate. 6-Phospho-D-gluconate + NADP+ <=> D-Ribulose 5-phosphate + CO2 + NADPH + H+ (R01528, EC 1.1.1.44). Catalysed by 6-phosphogluconate dehydrogenase: gndA (QEZ52_08635).
6-Phospho-D-gluconate <=> D-Ribulose 5-phosphate. 6-Phospho-D-gluconate + NAD+ <=> D-Ribulose 5-phosphate + CO2 + NADH + H+ (R10221, EC 1.1.1.343). Catalysed by 6-phosphogluconate dehydrogenase: gndA.
beta-D-Glucose 6-phosphate <=> D-Glucono-1,5-lactone 6-phosphate. beta-D-Glucose 6-phosphate + NAD+ <=> D-Glucono-1,5-lactone 6-phosphate + NADH + H+ (R10907, EC 1.1.1.363). Catalysed by glucose-6-phosphate 1-dehydrogenase: zwf.
alpha-D-Glucose 6-phosphate <=> beta-D-Fructose 6-phosphate (R02740, EC 5.3.1.9). Catalysed by glucose-6-phosphate isomerase: pgi.
alpha-D-Glucose 6-phosphate <=> D-Fructose 6-phosphate (R13199, EC 5.3.1.9). Catalysed by glucose-6-phosphate isomerase: pgi.
D-Glucose 1-phosphate <=> D-Glucose 6-phosphate (R08639, EC 5.4.2.2). Catalysed by phosphomannomutase / phosphoglucomutase: QEZ52_08545.
D-Glucose 6-phosphate <=> D-Glucose. ATP + D-Glucose <=> ADP + D-Glucose 6-phosphate (R00299, EC 2.7.1.2). Catalysed by glucokinase: QEZ52_09695.
D-Glucono-1,5-lactone <=> D-Gluconic acid. D-Glucono-1,5-lactone + H2O <=> D-Gluconic acid (R01519, EC 3.1.1.17). Catalysed by gluconolactonase: QEZ52_16575.
D-Glucose 6-phosphate <=> D-Fructose 6-phosphate (R00771, EC 5.3.1.9). Catalysed by glucose-6-phosphate isomerase: pgi.
1D-myo-Inositol 3-phosphate <=> myo-Inositol. 1D-myo-Inositol 3-phosphate + H2O <=> myo-Inositol + Orthophosphate (R01187, EC 3.1.3.25). Catalysed by myo-inositol-1(or 4)-monophosphatase: QEZ52_13510, QEZ52_19980.
L-Homoserine <=> O-Succinyl-L-homoserine. Succinyl-CoA + L-Homoserine <=> CoA + O-Succinyl-L-homoserine (R01777, EC 2.3.1.46). Catalysed by homoserine O-acetyltransferase/O-succinyltransferase: QEZ52_22320; homoserine O-succinyltransferase/O-acetyltransferase: metA (QEZ52_12570).
Succinate <=> Succinyl-CoA. ATP + Succinate + CoA <=> ADP + Orthophosphate + Succinyl-CoA (R00405, EC 6.2.1.5). Catalysed by succinyl-CoA synthetase alpha subunit: sucD (QEZ52_05200); succinyl-CoA synthetase beta subunit: sucC (QEZ52_05210).
Succinate <=> Fumarate. Quinone + Succinate <=> Hydroquinone + Fumarate (R02164, EC 1.3.5.1). Catalysed by succinate dehydrogenase flavoprotein subunit: sdhA (QEZ52_05265); succinate dehydrogenase iron-sulfur subunit: QEZ52_05285; succinate dehydrogenase cytochrome b subunit: sdhC (QEZ52_05255); succinate dehydrogenase membrane anchor subunit: sdhD (QEZ52_05260).
L-Threonine <=> Glycine. L-Threonine <=> Glycine + Acetaldehyde (R00751, EC 4.1.2.48). Catalysed by threonine aldolase: QEZ52_08205.
L-Threonine <=> 2-Oxobutanoate. L-Threonine <=> 2-Oxobutanoate + Ammonia (R00996, EC 4.3.1.19). Catalysed by threonine dehydratase: QEZ52_00560, ilvA, QEZ52_03675.
Penicillin <=> 6-Aminopenicillanate. Penicillin + H2O <=> Carboxylate + 6-Aminopenicillanate (R02170, EC 3.5.1.11). Catalysed by penicillin G amidase: QEZ52_12430.
Fe-coproporphyrin III <=> Coproporphyrin III. Fe-coproporphyrin III + 2 H+ <=> Coproporphyrin III + Fe2+ (R11329, EC 4.99.1.9). Catalysed by protoporphyrin/coproporphyrin ferrochelatase: hemH.
Aminofructose 6-phosphate <=> Iminoerythrose 4-phosphate. Aminofructose 6-phosphate + D-Ribose 5-phosphate <=> Iminoerythrose 4-phosphate + Sedoheptulose 7-phosphate (R06590, EC 2.2.1.1). Catalysed by transketolase: tkt.
AMP <=> ADP. ATP + AMP <=> 2 ADP (R00127, EC 2.7.4.3). Catalysed by adenylate kinase: QEZ52_02160, QEZ52_08850.
IMP <=> 1-(5'-Phosphoribosyl)-5-formamido-4-imidazolecarboxamide. IMP + H2O <=> 1-(5'-Phosphoribosyl)-5-formamido-4-imidazolecarboxamide (R01127, EC 3.5.4.10). Catalysed by phosphoribosylaminoimidazolecarboxamide formyltransferase / IMP cyclohydrolase: purH (QEZ52_20420).
IMP <=> Xanthosine 5'-phosphate. IMP + NAD+ + H2O <=> Xanthosine 5'-phosphate + NADH + H+ (R01130, EC 1.1.1.205). Catalysed by IMP dehydrogenase: guaB (QEZ52_10985).
Xanthosine 5'-phosphate <=> Xanthine. Xanthosine 5'-phosphate + Diphosphate <=> Xanthine + 5-Phospho-alpha-D-ribose 1-diphosphate (R02142, EC 2.4.2.22, 2.4.2.8). Catalysed by hypoxanthine phosphoribosyltransferase: hpt (QEZ52_12515); xanthine phosphoribosyltransferase: gpt (QEZ52_10160).
Xanthosine 5'-phosphate <=> Xanthosine. Xanthosine 5'-phosphate + H2O <=> Xanthosine + Orthophosphate (R02719, EC 3.1.3.5). Catalysed by 5'/3'-nucleotidase: surE (QEZ52_14300); 5'-nucleotidase / UDP-sugar diphosphatase: QEZ52_15360.
Xanthosine <=> Xanthine. Xanthosine + Orthophosphate <=> Xanthine + alpha-D-Ribose 1-phosphate (R02297, EC 2.4.2.1). Catalysed by purine-nucleoside phosphorylase: deoD (QEZ52_05315).
Sulfate <=> Adenylyl sulfate. ATP + Sulfate <=> Diphosphate + Adenylyl sulfate (R00529, EC 2.7.7.4). Catalysed by sulfate adenylyltransferase: QEZ52_08335.
N-Acetylornithine <=> L-Ornithine. N-Acetylornithine + H2O <=> Acetate + L-Ornithine (R00669, EC 3.5.1.16). Catalysed by acetylornithine deacetylase: argE (QEZ52_14655), argE (QEZ52_16130), argE (QEZ52_18770), QEZ52_21620, QEZ52_21675.
Ethanol <=> Acetaldehyde. Ethanol + NAD+ <=> Acetaldehyde + NADH + H+ (R00754, EC 1.1.1.1). Catalysed by S-(hydroxymethyl)glutathione dehydrogenase / alcohol dehydrogenase: QEZ52_03645, QEZ52_17300.
5-Phosphoribosylamine <=> 5-Phospho-alpha-D-ribose 1-diphosphate. 5-Phosphoribosylamine + Diphosphate + L-Glutamate <=> L-Glutamine + 5-Phospho-alpha-D-ribose 1-diphosphate + H2O (R01072, EC 2.4.2.14). Catalysed by amidophosphoribosyltransferase: purF (QEZ52_14280).
L-Leucine <=> 4-Methyl-2-oxopentanoate. L-Leucine + 2-Oxoglutarate <=> 4-Methyl-2-oxopentanoate + L-Glutamate (R01090, EC 2.6.1.42). Catalysed by branched-chain amino acid aminotransferase: QEZ52_01385, QEZ52_01940, QEZ52_05425, QEZ52_15610.
Butanoyl-CoA <=> Crotonoyl-CoA. Butanoyl-CoA + FAD <=> FADH2 + Crotonoyl-CoA (R01175, EC 1.3.8.7). Catalysed by acyl-CoA dehydrogenase: QEZ52_04490, QEZ52_05505, QEZ52_05685, QEZ52_06295, QEZ52_17395.
Phenyllactate <=> Phenylpyruvate. Phenyllactate + NAD+ <=> Phenylpyruvate + NADH + H+ (R01370, EC 1.1.1.237). Catalysed by hydroxycarboxylate dehydrogenase B: QEZ52_05480.
Phenyllactate <=> Phenylpyruvate. Phenyllactate + NADP+ <=> Phenylpyruvate + NADPH + H+ (R01371, EC 1.1.1.237). Catalysed by hydroxycarboxylate dehydrogenase B: QEZ52_05480.
beta-D-Glucose <=> beta-D-Glucose 6-phosphate. ATP + beta-D-Glucose <=> ADP + beta-D-Glucose 6-phosphate (R01600, EC 2.7.1.2). Catalysed by glucokinase: QEZ52_09695.
Apo-[acyl-carrier protein] <=> Acyl-carrier protein. CoA + Apo-[acyl-carrier protein] <=> Adenosine 3',5'-bisphosphate + Acyl-carrier protein (R01625, EC 2.7.8.7). Catalysed by holo-[acyl-carrier protein] synthase: acpS (QEZ52_03420).
alpha-D-Glucose <=> alpha-D-Glucose 6-phosphate. ATP + alpha-D-Glucose <=> ADP + alpha-D-Glucose 6-phosphate (R01786, EC 2.7.1.2). Catalysed by glucokinase: QEZ52_09695.
(S)-3-Hydroxybutanoyl-CoA <=> Acetoacetyl-CoA. (S)-3-Hydroxybutanoyl-CoA + NAD+ <=> Acetoacetyl-CoA + NADH + H+ (R01975, EC 1.1.1.35). Catalysed by 3-hydroxyacyl-CoA dehydrogenase / enoyl-CoA hydratase / 3-hydroxybutyryl-CoA epimerase: QEZ52_15440.
N-Acetylornithine <=> N-Acetyl-L-glutamate 5-semialdehyde. N-Acetylornithine + 2-Oxoglutarate <=> N-Acetyl-L-glutamate 5-semialdehyde + L-Glutamate (R02283, EC 2.6.1.11). Catalysed by acetylornithine/N-succinyldiaminopimelate aminotransferase: QEZ52_08615.
(S)-3-Hydroxybutanoyl-CoA <=> Crotonoyl-CoA. (S)-3-Hydroxybutanoyl-CoA <=> Crotonoyl-CoA + H2O (R03026, EC 4.2.1.150, 4.2.1.17). Catalysed by short-chain-enoyl-CoA hydratase: QEZ52_20630; 3-hydroxyacyl-CoA dehydrogenase / enoyl-CoA hydratase / 3-hydroxybutyryl-CoA epimerase: QEZ52_15440.
(S)-2-Methylbutanoyl-CoA <=> 2-Methylbut-2-enoyl-CoA. (S)-2-Methylbutanoyl-CoA + Acceptor <=> 2-Methylbut-2-enoyl-CoA + Reduced acceptor (R03172, EC 1.3.8.7). Catalysed by acyl-CoA dehydrogenase: QEZ52_04490, QEZ52_05505, QEZ52_05685, QEZ52_06295, QEZ52_17395.
Links (S)-2-Methylbutanoyl-CoA and CoA. (S)-2-Methylbutanoyl-CoA + Enzyme N6-(dihydrolipoyl)lysine <=> CoA + [Dihydrolipoyllysine-residue (2-methylpropanoyl)transferase] S-(2-methylbutanoyl)dihydrolipoyllysine (R03174, EC 2.3.1.168). Catalysed by 2-oxoisovalerate dehydrogenase E2 component (dihydrolipoyl transacylase): QEZ52_15620.
(R)-3-(4-Hydroxyphenyl)lactate <=> 3-(4-Hydroxyphenyl)pyruvate. (R)-3-(4-Hydroxyphenyl)lactate + NAD+ <=> 3-(4-Hydroxyphenyl)pyruvate + NADH + H+ (R03337, EC 1.1.1.237). Catalysed by hydroxycarboxylate dehydrogenase B: QEZ52_05480.
(R)-3-(4-Hydroxyphenyl)lactate <=> 3-(4-Hydroxyphenyl)pyruvate. (R)-3-(4-Hydroxyphenyl)lactate + NADP+ <=> 3-(4-Hydroxyphenyl)pyruvate + NADPH + H+ (R03339, EC 1.1.1.237). Catalysed by hydroxycarboxylate dehydrogenase B: QEZ52_05480.
5-Phosphoribosylamine <=> 5'-Phosphoribosylglycinamide. ATP + 5-Phosphoribosylamine + Glycine <=> ADP + Orthophosphate + 5'-Phosphoribosylglycinamide (R04144, EC 6.3.4.13). Catalysed by phosphoribosylamine---glycine ligase: purD (QEZ52_18505).
5'-Phosphoribosylglycinamide <=> 5'-Phosphoribosyl-N-formylglycinamide. 10-Formyltetrahydrofolate + 5'-Phosphoribosylglycinamide <=> Tetrahydrofolate + 5'-Phosphoribosyl-N-formylglycinamide (R04325, EC 2.1.2.2). Catalysed by phosphoribosylglycinamide formyltransferase 1: purN (QEZ52_12100).
5'-Phosphoribosyl-N-formylglycinamide <=> 2-(Formamido)-N1-(5'-phosphoribosyl)acetamidine. ATP + 5'-Phosphoribosyl-N-formylglycinamide + L-Glutamine + H2O <=> ADP + Orthophosphate + 2-(Formamido)-N1-(5'-phosphoribosyl)acetamidine + L-Glutamate (R04463, EC 6.3.5.3). Catalysed by phosphoribosylformylglycinamidine synthase subunit PurS: purS (QEZ52_12050); phosphoribosylformylglycinamidine synthase subunit PurQ / glutaminase: purQ; phosphoribosylformylglycinamidine synthase subunit PurL: purL (QEZ52_10010).
2-(Formamido)-N1-(5'-phosphoribosyl)acetamidine <=> Aminoimidazole ribotide. ATP + 2-(Formamido)-N1-(5'-phosphoribosyl)acetamidine <=> ADP + Orthophosphate + Aminoimidazole ribotide (R04208, EC 6.3.3.1). Catalysed by phosphoribosylformylglycinamidine cyclo-ligase: purM (QEZ52_12105).
Aminoimidazole ribotide <=> 5-Carboxyamino-1-(5-phospho-D-ribosyl)imidazole. ATP + Aminoimidazole ribotide + HCO3- <=> ADP + Orthophosphate + 5-Carboxyamino-1-(5-phospho-D-ribosyl)imidazole (R07404, EC 6.3.4.18). Catalysed by 5-(carboxyamino)imidazole ribonucleotide synthase: QEZ52_08300.
5-Carboxyamino-1-(5-phospho-D-ribosyl)imidazole <=> 1-(5-Phospho-D-ribosyl)-5-amino-4-imidazolecarboxylate (R07405, EC 5.4.99.18). Catalysed by 5-(carboxyamino)imidazole ribonucleotide mutase: purE (QEZ52_08305).
1-(5-Phospho-D-ribosyl)-5-amino-4-imidazolecarboxylate <=> 1-(5'-Phosphoribosyl)-5-amino-4-(N-succinocarboxamide)-imidazole. ATP + 1-(5-Phospho-D-ribosyl)-5-amino-4-imidazolecarboxylate + L-Aspartate <=> ADP + Orthophosphate + 1-(5'-Phosphoribosyl)-5-amino-4-(N-succinocarboxamide)-imidazole (R04591, EC 6.3.2.6). Catalysed by phosphoribosylaminoimidazole-succinocarboxamide synthase: QEZ52_12055.
1-(5'-Phosphoribosyl)-5-amino-4-(N-succinocarboxamide)-imidazole <=> 1-(5'-Phosphoribosyl)-5-amino-4-imidazolecarboxamide. 1-(5'-Phosphoribosyl)-5-amino-4-(N-succinocarboxamide)-imidazole <=> Fumarate + 1-(5'-Phosphoribosyl)-5-amino-4-imidazolecarboxamide (R04559, EC 4.3.2.2). Catalysed by adenylosuccinate lyase: purB (QEZ52_09280).
1-(5'-Phosphoribosyl)-5-amino-4-imidazolecarboxamide <=> 1-(5'-Phosphoribosyl)-5-formamido-4-imidazolecarboxamide. 10-Formyltetrahydrofolate + 1-(5'-Phosphoribosyl)-5-amino-4-imidazolecarboxamide <=> Tetrahydrofolate + 1-(5'-Phosphoribosyl)-5-formamido-4-imidazolecarboxamide (R04560, EC 2.1.2.3). Catalysed by phosphoribosylaminoimidazolecarboxamide formyltransferase / IMP cyclohydrolase: purH.
(2S,3S)-3-Hydroxy-2-methylbutanoyl-CoA <=> 2-Methylacetoacetyl-CoA. (2S,3S)-3-Hydroxy-2-methylbutanoyl-CoA + NAD+ <=> 2-Methylacetoacetyl-CoA + NADH + H+ (R04203, EC 1.1.1.35). Catalysed by 3-hydroxyacyl-CoA dehydrogenase / enoyl-CoA hydratase / 3-hydroxybutyryl-CoA epimerase: QEZ52_15440.
(2S,3S)-3-Hydroxy-2-methylbutanoyl-CoA <=> 2-Methylbut-2-enoyl-CoA. (2S,3S)-3-Hydroxy-2-methylbutanoyl-CoA <=> 2-Methylbut-2-enoyl-CoA + H2O (R04204, EC 4.2.1.17). Catalysed by 3-hydroxyacyl-CoA dehydrogenase / enoyl-CoA hydratase / 3-hydroxybutyryl-CoA epimerase: QEZ52_15440.
2-Octaprenyl-6-methoxy-1,4-benzoquinone <=> 2-Octaprenyl-3-methyl-6-methoxy-1,4-benzoquinone. 2-Octaprenyl-6-methoxy-1,4-benzoquinone + S-Adenosyl-L-methionine <=> 2-Octaprenyl-3-methyl-6-methoxy-1,4-benzoquinone + S-Adenosyl-L-homocysteine (R04990). Catalysed by demethylmenaquinone methyltransferase / 2-methoxy-6-polyprenyl-1,4-benzoquinol methylase: ubiE.
2-Octaprenyl-3-methyl-5-hydroxy-6-methoxy-1,4-benzoquinone <=> Ubiquinone-8. 2-Octaprenyl-3-methyl-5-hydroxy-6-methoxy-1,4-benzoquinone + S-Adenosyl-L-methionine <=> Ubiquinone-8 + S-Adenosyl-L-homocysteine (R05614, EC 2.1.1.64). Catalysed by 2-polyprenyl-6-hydroxyphenyl methylase / 3-demethylubiquinone-9 3-methyltransferase: ubiG.
Lathosterol <=> 7-Dehydrocholesterol. Lathosterol + 2 Ferrocytochrome b5 + Oxygen + 2 H+ <=> 7-Dehydrocholesterol + 2 Ferricytochrome b5 + 2 H2O (R07215, EC 1.14.19.20). Catalysed by Delta7-sterol 5-desaturase: QEZ52_13535.
Dihydro-heme d1 <=> Heme d1. Dihydro-heme d1 + Acceptor <=> Heme d1 + Reduced acceptor (R12698). Catalysed by dihydro-heme d1 dehydrogenase: QEZ52_13035.
UDP-glucose <=> D-Glucose 1-phosphate. UTP + D-Glucose 1-phosphate <=> Diphosphate + UDP-glucose (R00289, EC 2.7.7.9). Catalysed by UTP--glucose-1-phosphate uridylyltransferase: galU (QEZ52_01625).
D-Fructose <=> D-Fructose 6-phosphate. ATP + D-Fructose <=> ADP + D-Fructose 6-phosphate (R00760, EC 2.7.1.4). Catalysed by fructokinase: QEZ52_07415.
(S)-3-Methyl-2-oxopentanoic acid + Enzyme N6-(lipoyl)lysine <=> [Dihydrolipoyllysine-residue (2-methylpropanoyl)transferase] S-(2-methylbutanoyl)dihydrolipoyllysine + CO2 (R04225, EC 1.2.4.4). Catalysed by 2-oxoisovalerate dehydrogenase E1 component subunit alpha: QEZ52_15630; 2-oxoisovalerate dehydrogenase E1 component subunit beta: QEZ52_15625; 2-oxoisovalerate dehydrogenase E1 component: QEZ52_19745.
Episterol + 2 Ferrocytochrome b5 + Oxygen + 2 H+ <=> 5,7,24(28)-Ergostatrienol + 2 Ferricytochrome b5 + 2 H2O (R07505). Catalysed by Delta7-sterol 5-desaturase: QEZ52_13535.
Enzyme N6-(dihydrolipoyl)lysine + NAD+ <=> Enzyme N6-(lipoyl)lysine + NADH + H+ (R07618, EC 1.8.1.4). Catalysed by dihydrolipoyl dehydrogenase: lpdA.

[Other genes on the map]
QEZ52_07705: PEP-utilizing enzyme [K01006; EC 2.7.9.1]
plsX (QEZ52_10555): (GenBank) phosphate acyltransferase PlsX [K03621; EC 2.3.1.274]
QEZ52_04000: SCP2 sterol-binding domain-containing protein [K24843]

The pathway described above: Biosynthesis of secondary metabolites - Aliisedimentitalea scapharcae
KEGG pathway asca01110

[Modules complete in this genome]
Valine/isoleucine biosynthesis, pyruvate => valine / 2-oxobutanoate => isoleucine (M00019)
Cysteine biosynthesis, serine => cysteine (M00021)
Shikimate pathway, phosphoenolpyruvate + erythrose-4P => chorismate (M00022)
Tryptophan biosynthesis, chorismate => tryptophan (M00023)
C10-C20 isoprenoid biosynthesis, bacteria (M00364)
C5 isoprenoid biosynthesis, non-mevalonate pathway (M00096)
Leucine biosynthesis, 2-oxoisovalerate => 2-oxoisocaproate (M00432)
